Inositol phosphate metabolism in Salmonella enterica subsp enterica serovar Agona str 60 O 08
Subsystem of AGORA2 Salmonella enterica subsp enterica serovar Agona str 60 O 08, a genome-scale metabolic model of Salmonella enterica subsp enterica serovar Agona str 60 O 08, version 2.01. It holds 17 reactions and 21 genes.

- Water + 1-phosphatidyl-1D-myo-inositol 3,4-bisphosphate(5-) -> 1-phosphatidyl-1D-myo-inositol 3-phosphate(3-) + hydrogenphosphate in the cytosol. 1-Phosphatidyl-1D-Myo-Inositol-3, 4-Bisphosphate 4-Phosphohydrolase (EC 3.1.3.66), encoded by SA60_RS10800.
- Water + 1-phosphatidyl-1D-myo-inositol 3,4-bisphosphate(5-) -> 1-phosphatidyl-1D-myo-inositol 4-phosphate(3-) + hydrogenphosphate in the cytosol. Phosphatidylinositol-3, 4, 5-Trisphosphate 3-Phosphatase (EC 3.1.3.67), encoded by WP_000106854.1.
- ATP + 1-phosphatidyl-1D-myo-inositol 4-phosphate(3-) <-> ADP + proton + phosphatidylinositol 4,5-bisphosphate in the cytosol. ATP:1-phosphatidyl-1D-myo-inositol-4-phosphate 5-phosphotransferase, encoded by WP_000983569.1 or WP_000818621.1.
- Water + 1-phosphatidyl-1D-myo-inositol 3,4,5-trisphosphate(7-) <-> phosphatidylinositol 4,5-bisphosphate + hydrogenphosphate in the cytosol. Phosphatidylinositol-3,4,5-trisphosphate 3-phosphohydrolase, encoded by WP_000948795.1.
- Water + 1D-myo-Inositol 1,3-bisphosphate -> 1D-myo-inositol 1-phosphate(2-) + hydrogenphosphate in the cytosol. Inositol-1, 3-Bisphosphate 3-Phosphatase (EC 3.1.3.64), encoded by WP_000106854.1.
- Water + 1D-myo-inositol 1-phosphate(2-) -> myo-inositol + hydrogenphosphate in the cytosol. Myo-Inositol 1-Phosphatase (EC 3.1.3.25), encoded by SA60_RS13835.
- myo-inositol + Nicotinamide adenine dinucleotide -> 2-Inosose + proton + Nicotinamide adenine dinucleotide - reduced in the cytosol. inositol 2 dehydrogenase (EC 1.1.1.18), encoded by WP_000172704.1 or WP_000736098.1.
- 2-Inosose -> D-2,3-Diketo 4-deoxy-epi-inositol + Water in the cytosol. 2-Inosose dehydratase (EC 4.2.1.44), encoded by SA60_RS10695.
- D-2,3-Diketo 4-deoxy-epi-inositol + Water -> 2-deoxy-5-keto-D-gluconic acid + proton in the cytosol. D-2,3-Diketo 4-deoxy-epi-inositol dehydratase (EC 3.7.1), encoded by SA60_RS10665.
- 5-Deoxy glucuronic acid <-> 2-deoxy-5-keto-D-gluconic acid in the cytosol. 5-deoxy-glucuronate isomerase (EC 5.3.1.-) (EC 5.3.1.30), encoded by SA60_RS10710 or WP_000002010.1.
- ATP + 2-deoxy-5-keto-D-gluconic acid -> ADP + 6-phosphonato-5-dehydro-2-deoxy-D-gluconate(3-) + proton in the cytosol. 2-Deoxy-5-Keto-D-gluconate kinase (EC 2.7.1.92), encoded by SA60_RS10670 and (SA60_RS10710 or WP_000002010.1).
- D-2,3-Diketo 4-deoxy-epi-inositol + Water -> 5-Deoxy glucuronic acid + proton in the cytosol. D-2,3-Dikety 4-deoxy-epi-inisitol dehydratase (EC 3.7.1.22), encoded by SA60_RS10665 or (SA60_RS20800 or WP_001098923.1).
- ATP + 1D-myo-inositol 1,4,5-trisphosphate(6-) -> ADP + proton + 1D-myo-inositol 1,3,4,5-tetrakisphosphate(8-) in the cytosol. Inositol-1, 4, 5-Trisphosphate 3-Kinase, encoded by WP_000561696.1 or SA60_RS18240.
- Water + 1D-myo-Inositol 3,4-bisphosphate -> 1D-myo-inositol 3-phosphate(2-) + hydrogenphosphate in the cytosol. Inositol-3, 4-Bisphosphate 4-Phosphatase (EC 3.1.3.66), encoded by SA60_RS10800.
- Water + 1D-myo-inositol 3-phosphate(2-) -> myo-inositol + hydrogenphosphate in the cytosol. Myo-Inositol 3-Phosphatase (EC 3.1.3.25), encoded by SA60_RS13835.
- Water + 1D-myo-inositol 4-phosphate(2-) -> myo-inositol + hydrogenphosphate in the cytosol. Myo-Inositol 4-Phosphatase (EC 3.1.3.25), encoded by SA60_RS13835.
- Water + myo-inositol hexakisphosphate(12-) <-> myo-inositol 1,3,4,5,6-pentakisphosphate(10-) + hydrogenphosphate in the cytosol. myo-Inositol-hexakisphosphate 6-phosphohydrolase, encoded by SA60_RS23225 or SA60_RS29410 or SA60_RS23990 or WP_001132983.1.

Genes: SA60_RS10695, SA60_RS10710, WP_000002010.1, SA60_RS10670, SA60_RS10665, SA60_RS20800, WP_001098923.1, SA60_RS10800, WP_000106854.1, WP_000172704.1, WP_000736098.1, WP_000561696.1, SA60_RS18240, SA60_RS13835, SA60_RS23225, SA60_RS29410, SA60_RS23990, WP_001132983.1, WP_000948795.1, WP_000983569.1, WP_000818621.1